Psychrobacter_sp__S10_bc08__testmultiplegenomes_RAST_fbamodel_SEED_model (TheMEMOLab/SalmonMicrobialGenomeAtlas_SMGA): Pentose phosphate pathway
Organism: Psychrobacter sp.
7 reactions and 6 genes.
The model file names no subsystems; reactions are grouped by the subsystem or pathway that their identifiers have in BiGG, VMH, KEGG or MetaCyc, so a group may be only a fragment of its pathway.

- Glyceraldehyde3-phosphate + Sedoheptulose7-phosphate <=> D-fructose-6-phosphate + D-Erythrose4-phosphate in the cytosol_0. sedoheptulose 7 phosphate D glyceraldehyde 3 phosphate glyceronetransferase (EC 2.2.1.2), encoded by Psychrobacter_sp._S10_bc08__testmultiplegenomes.RAST.CDS.2457.
- Glyceraldehyde3-phosphate + Sedoheptulose7-phosphate <=> ribose-5-phosphate + D-Xylulose5-phosphate in the cytosol_0. Sedoheptulose 7 phosphate D glyceraldehyde 3 phosphate glycolaldehyde transferase (EC 2.2.1.1), encoded by Psychrobacter_sp._S10_bc08__testmultiplegenomes.RAST.CDS.1509.
- ribose-5-phosphate <=> D-Ribulose5-phosphate in the cytosol_0. D ribose 5 phosphate aldose ketose isomerase (EC 5.3.1.6), encoded by Psychrobacter_sp._S10_bc08__testmultiplegenomes.RAST.CDS.2138.
- D-Ribulose5-phosphate <=> D-Xylulose5-phosphate in the cytosol_0. D-Ribulose-5-phosphate 3-epimerase (EC 5.1.3.1), encoded by Psychrobacter_sp._S10_bc08__testmultiplegenomes.RAST.CDS.1354.
- ATP + ribose-5-phosphate <=> AMP + H+ + PRPP in the cytosol_0. ATP D ribose 5 phosphate diphosphotransferase (EC 2.7.6.1), encoded by Psychrobacter_sp._S10_bc08__testmultiplegenomes.RAST.CDS.586.
- ATP + D-Ribose => ADP + H+ + ribose-5-phosphate in the cytosol_0. ATP:D-ribose 5-phosphotransferase (EC 2.7.1.15), encoded by Psychrobacter_sp._S10_bc08__testmultiplegenomes.RAST.CDS.1117.
- ADP + H+ + deoxyribose-5-phosphate <=> ATP + Thyminose in the cytosol_0. Deoxyribokinase (EC 2.7.1.15), encoded by Psychrobacter_sp._S10_bc08__testmultiplegenomes.RAST.CDS.1117.

Genes: Psychrobacter_sp._S10_bc08__testmultiplegenomes.RAST.CDS.2138, Psychrobacter_sp._S10_bc08__testmultiplegenomes.RAST.CDS.1354, Psychrobacter_sp._S10_bc08__testmultiplegenomes.RAST.CDS.2457, Psychrobacter_sp._S10_bc08__testmultiplegenomes.RAST.CDS.586, Psychrobacter_sp._S10_bc08__testmultiplegenomes.RAST.CDS.1509, Psychrobacter_sp._S10_bc08__testmultiplegenomes.RAST.CDS.1117